Glycerolipid metabolism in Prevotella melaninogenica
Subsystem of 28132.5 (emmamglass/PATHGENN), a genome-scale metabolic model of Prevotella melaninogenica. It holds 5 reactions and 7 genes.
The model file names no subsystems; reactions are grouped by the subsystem or pathway that their identifiers have in BiGG, VMH, KEGG or MetaCyc, so a group may be only a fragment of its pathway.
Gene identifiers with a prefix, such as hau:Haur_2956, appear to be sequence matches in KEGG and can belong to other species.

- Glyceride + H2O <-> Carboxylic acid + Glycerol + H+ in the cytosol. Monoacylglycerol Acylhydrolase (EC 3.1.1.23, 3.1.1.79), encoded by hau:Haur_2956.
- 2,3-Di-O-acyl-1-O-(6-O-alpha-D-galactosyl-beta-D-galactosyl)-D- glycerol + H2O <-> MGDG + alpha-D-Galactose in the cytosol. Digalactosyl-diacylglycerol galactohydrolase (EC 3.2.1.22), encoded by pmz:HMPREF0659_A6322 or bvs:BARVI_10620.
- Diglucosyl-diacylglycerol + Phosphatidylglycerol <-> Glycerophosphoglycoglycerolipid + 1,2-Diacyl-sn-glycerol in the cytosol. Phosphatidylglycerol:Membrane-Derived-Oligosaccharide-D-Glucose Glycerophosphotransferase (EC 2.7.8.20), encoded by fgl:EM308_09580.
- 1,2-Diacyl-sn-glycerol + ATP <-> ADP + H+ + 1,2-diacyl-sn-glycerol 3-phosphate in the cytosol. ATP:1,2-diacylglycerol 3-phosphotransferase (EC 2.7.1.107), encoded by btho:Btheta7330_03777 or pfus:ADJ77_02965.
- UDP-glucose + 1,2-Diacyl-sn-glycerol <-> Glcbeta1->3acyl2Gro + UDP in the cytosol. UDPglucose:1,2-diacylglycerol 3-D-glucosyltransferase (EC 2.4.1.157, 2.4.1.336), encoded by mpz:Marpi_0366.

Genes: hau:Haur_2956, pmz:HMPREF0659_A6322, bvs:BARVI_10620, btho:Btheta7330_03777, pfus:ADJ77_02965, fgl:EM308_09580, mpz:Marpi_0366